One subsystem of SRR22360821_bin.11 (ParkinsonLab/Chicken_microbiome), a genome-scale metabolic model of an organism or community that the file does not name: 37 reactions and 7 genes.

reaction | equation | compartment | EC | gene rule | PMID
L-Leucine:2-oxoglutarate aminotransferase | 2-Oxoglutarate + L-Leucine <=> L-Glutamate + 4MOP | cytosol | 2.6.1.42 | k141_103047_2240_3226 | -
L-Valine:2-oxoglutarate aminotransferase | 2-Oxoglutarate + L-Valine <=> L-Glutamate + 3-Methyl-2-oxobutanoate | cytosol | 2.6.1.42 | k141_103047_2240_3226 | -
L-Isoleucine:2-oxoglutarate aminotransferase | 2-Oxoglutarate + L-Isoleucine <=> L-Glutamate + 3MOP | cytosol | 2.6.1.42 | k141_103047_2240_3226 | -
Butyryl-[acyl-carrier protein]:malonyl-CoA C-acyltransferase(decarboxylating, oxoacyl- and enoyl-reducing) | H+ + NADH + But-2-enoyl-[acyl-carrier protein] => NAD + Butyryl-ACP | cytosol | 1.3.1.9 | k141_39341_2503_1790 or k141_70508_730_2 | -
butyryl-[acyl-carrier protein]:malonyl-[acyl-carrier-protein] C-acyltransferase (decarboxylating) | H+ + Butyryl-ACP + Malonyl-acyl-carrierprotein- => CO2 + 3-Oxohexanoyl-[acp] + ACP | cytosol | 2.3.1.179, 2.3.1.41 | k141_2676_1629_709 or k141_70508_1980_1039 | -
(3R)-3-Hydroxyhexanoyl-[acyl-carrier-protein]:NADP+ oxidoreductase | NADP + D-3-Hydroxyhexanoyl-[acp] <=> H+ + NADPH + 3-Oxohexanoyl-[acp] | cytosol | 1.1.1.100 | k141_39341_891_160 | -
Tetradecanoyl-[acyl-carrier protein]:malonyl-CoA C-acyltransferase(decarboxylating, oxoacyl- and enoyl-reducing) | H+ + NADH + (2E)-Tetradecenoyl-[acp] => NAD + Myristoyl-ACP | cytosol | 1.3.1.9 | k141_39341_2503_1790 or k141_70508_730_2 | -
Tetradecanoyl-[acyl-carrier protein]:malonyl-[acyl-carrier-protein] C-acyltransferase (decarboxylating) | H+ + Myristoyl-ACP + Malonyl-acyl-carrierprotein- => CO2 + 3-oxohexadecanoyl-acp + ACP | cytosol | 2.3.1.179, 2.3.1.41 | k141_2676_1629_709 or k141_70508_1980_1039 | -
(3R)-3-Hydroxypalmitoyl-[acyl-carrier-protein]:NADP+ oxidoreductase | NADP + R-3-hydroxypalmitoyl-acyl-carrierprotein- <=> H+ + NADPH + 3-oxohexadecanoyl-acp | cytosol | 1.1.1.100 | k141_39341_891_160 | -
Dodecanoyl-[acyl-carrier protein]:malonyl-CoA C-acyltransferase(decarboxylating, oxoacyl- and enoyl-reducing) | H+ + NADH + (2E)-Dodecenoyl-[acp] => NAD + Dodecanoyl-ACP | cytosol | 1.3.1.9 | k141_39341_2503_1790 or k141_70508_730_2 | -
dodecanoyl-[acyl-carrier-protein]:malonyl-[acyl-carrier-protein] C-acyltransferase (decarboxylating) | H+ + Dodecanoyl-ACP + Malonyl-acyl-carrierprotein- => CO2 + 3-oxotetradecanoyl-acp + ACP | cytosol | 2.3.1.179, 2.3.1.41 | k141_2676_1629_709 or k141_70508_1980_1039 | -
(3R)-3-Hydroxytetradecanoyl-[acyl-carrier-protein]:NADP+ oxidoreductase | NADP + HMA <=> H+ + NADPH + 3-oxotetradecanoyl-acp | cytosol | 1.1.1.100 | k141_39341_891_160 | -
Dodecanoyl-[acyl-carrier-protein] hydrolase | H2O + Dodecanoyl-ACP => H+ + ACP + ddca | cytosol | 3.1.2.21 | k141_88287_3381_1126 | -
Octanoyl-[acyl-carrier protein]:malonyl-CoA C-acyltransferase(decarboxylating, oxoacyl- and enoyl-reducing) | H+ + NADH + (2E)-Octenoyl-[acp] => NAD + Octanoyl-ACP | cytosol | 1.3.1.9 | k141_39341_2503_1790 or k141_70508_730_2 | -
Octanoyl-[acyl-carrier protein]:malonyl-[acyl-carrier-protein] C-acyltransferase (decarboxylating) | H+ + Octanoyl-ACP + Malonyl-acyl-carrierprotein- => CO2 + 3-oxodecanoyl-acp + ACP | cytosol | 2.3.1.179, 2.3.1.41 | k141_2676_1629_709 or k141_70508_1980_1039 | -
(3R)-3-Hydroxydecanoyl-[acyl-carrier-protein]:NADP+ oxidoreductase | H+ + NADPH + 3-oxodecanoyl-acp => NADP + (R)-3-Hydroxydecanoyl-[acyl-carrier protein] | cytosol | 1.1.1.100 | k141_39341_891_160 | -
Hexanoyl-[acyl-carrier protein]:malonyl-CoA C-acyltransferase(decarboxylating, oxoacyl- and enoyl-reducing) | H+ + NADH + (2E)-Hexenoyl-[acp] => NAD + Hexanoyl-ACP | cytosol | 1.3.1.9 | k141_39341_2503_1790 or k141_70508_730_2 | -
hexanoyl-[acyl-carrier protein]:malonyl-[acyl-carrier-protein] C-acyltransferase (decarboxylating) | H+ + Hexanoyl-ACP + Malonyl-acyl-carrierprotein- => CO2 + 3-oxooctanoyl-acp + ACP | cytosol | 2.3.1.179, 2.3.1.41 | k141_2676_1629_709 or k141_70508_1980_1039 | -
(3R)-3-Hydroxyoctanoyl-[acyl-carrier-protein]:NADP+ oxidoreductase | NADP + (R)-3-Hydroxyoctanoyl-[acyl-carrier protein] <=> H+ + NADPH + 3-oxooctanoyl-acp | cytosol | 1.1.1.100 | k141_39341_891_160 | -
Decanoyl-[acyl-carrier protein]:malonyl-CoA C-acyltransferase(decarboxylating, oxoacyl- and enoyl-reducing) | H+ + NADH + (2E)-Decenoyl-[acp] => NAD + Decanoyl-ACP | cytosol | 1.3.1.9 | k141_39341_2503_1790 or k141_70508_730_2 | -
Decanoyl-[acyl-carrier protein]:malonyl-[acyl-carrier-protein] C-acyltransferase (decarboxylating) | H+ + Decanoyl-ACP + Malonyl-acyl-carrierprotein- => CO2 + 3-oxododecanoyl-acp + ACP | cytosol | 2.3.1.179, 2.3.1.41 | k141_2676_1629_709 or k141_70508_1980_1039 | -
(3R)-3-Hydroxydodecanoyl-[acyl-carrier-protein]:NADP+ oxidoreductase | NADP + D-3-Hydroxydodecanoyl-[acp] <=> H+ + NADPH + 3-oxododecanoyl-acp | cytosol | 1.1.1.100 | k141_39341_891_160 | -
Hexadecanoyl-[acyl-carrier protein]:malonyl-CoA C-acyltransferase(decarboxylating, oxoacyl- and enoyl-reducing) | H+ + NADH + (2E)-Hexadecenoyl-[acp] => NAD + hexadecanoyl-acp | cytosol | 1.3.1.9 | k141_39341_2503_1790 or k141_70508_730_2 | -
(3R)-3-Hydroxybutanoyl-[acyl-carrier protein]:NADP+ oxidoreductase | NADP + (R)-3-Hydroxybutanoyl-[acyl-carrier protein] <=> H+ + NADPH + Acetoacetyl-ACP | cytosol | 1.1.1.100 | k141_39341_891_160 | -
Acyl-[acyl-carrier-protein]:malonyl-[acyl-carrier-protein] C-acyltransferase (decarboxylating) | H+ + Malonyl-acyl-carrierprotein- + Acetyl-ACP => CO2 + Acetoacetyl-ACP + ACP | cytosol | 2.3.1.179, 2.3.1.41 | k141_2676_1629_709 or k141_70508_1980_1039 | -
acyl-[acyl-carrier-protein]:NAD+ oxidoreductase | H+ + NADH + trans-2,3-Dehydroacyl-[acyl-carrier protein] => NAD + Acyl-[acyl-carrier protein] | cytosol | 1.3.1.9 | k141_39341_2503_1790 or k141_70508_730_2 | -
rxn07579 | H+ + NADH + (2E)-Octadecenoyl-[acp] => NAD + Stearoyl-[acyl-carrier protein] | cytosol | 1.3.1.9 | k141_39341_2503_1790 or k141_70508_730_2 | -
3-oxoacyl-[acyl-carrier-protein] reductase (n-C12:1) | H+ + NADPH + 3-oxo-cis-dodec-5-enoyl-[acyl-carrier protein] <=> NADP + (R)-3-hydroxy-cis-dodec-5-enoyl-[acyl-carrier protein] | cytosol | 1.1.1.100 | k141_39341_891_160 | -
3-oxoacyl-[acyl-carrier-protein] reductase (n-C14:1) | H+ + NADPH + 3-oxo-cis-myristol-7-eoyl-[acyl-carrier protein] <=> NADP + (R)-3-hydroxy-cis-myristol-7-eoyl-[acyl-carrier protein] | cytosol | 1.1.1.100 | k141_39341_891_160 | -
3-oxoacyl-[acyl-carrier-protein] reductase (n-C16:1) | H+ + NADPH + 3-oxo-cis-palm-9-eoyl-[acyl-carrier protein] <=> NADP + (R)-3-hydroxy-cis-palm-9-eoyl-[acyl-carrier protein] | cytosol | 1.1.1.100 | k141_39341_891_160 | -
3-oxoacyl-[acyl-carrier-protein] reductase (n-C18:0) | H+ + NADPH + 3-Oxooctadecanoyl-[acyl-carrier protein] <=> NADP + R-3-Hydroxyoctadecanoyl-acyl-carrierprotein- | cytosol | 1.1.1.100 | k141_39341_891_160 | -
3-oxoacyl-[acyl-carrier-protein] reductase (n-C18:1) | H+ + NADPH + 3-oxo-cis-vacc-11-enoyl-[acyl-carrier protein] <=> NADP + (R)-3-hydroxy-cis-vacc-11-enoyl-[acyl-carrier protein] | cytosol | 1.1.1.100 | k141_39341_891_160 | -
enoyl-[acyl-carrier-protein] reductase (NADH) (n-C12:1) | H+ + NADH + trans-3-cis-5-dodecenoyl-[acyl-carrier protein] <=> NAD + cis-dodec-5-enoyl-[acyl-carrier protein] | cytosol | 1.3.1.9 | k141_39341_2503_1790 or k141_70508_730_2 | -
enoyl-[acyl-carrier-protein] reductase (NADH) (n-C14:1) | H+ + NADH + trans-3-cis-7-myristoleoyl-[acyl-carrier protein] <=> NAD + Tetradecenoyl-ACP | cytosol | 1.3.1.9 | k141_39341_2503_1790 or k141_70508_730_2 | -
trans hexadecenoyl-[acp] reductase | H+ + NADH + (2E)-Hexadecenoyl-[acp] => NAD + Palmitoyl-ACP | cytosol | 1.3.1.9 | k141_39341_2503_1790 or k141_70508_730_2 | -
enoyl-[acyl-carrier-protein] reductase (NADH) (n-C16:1) | H+ + NADH + trans-3-cis-9-palmitoleoyl-[acyl-carrier protein] <=> NAD + Hexadecenoyl-ACP | cytosol | 1.3.1.9 | k141_39341_2503_1790 or k141_70508_730_2 | -
enoyl-[acyl-carrier-protein] reductase (NADH) (n-C18:1) | H+ + NADH + trans-3-cis-11-vacceoyl-[acyl-carrier protein] <=> NAD + Octadecenoyl-ACP | cytosol | 1.3.1.9 | k141_39341_2503_1790 or k141_70508_730_2 | -

Subsystem: even iso-branched-chain fatty acid biosynthesis